One subsystem of bin1 (pavan-kumar-s/community_modelling), a genome-scale metabolic model of an organism or community that the file does not name: 35 reactions and 5 genes.

reaction | equation | compartment | EC | gene rule | PMID
sn-Glycerol-3-phosphate:NAD+ 2-oxidoreductase | H+ + NADH + Glycerone-phosphate → NAD + Glycerol-3-phosphate | cytosol | 1.1.1.8 | NODE_11_86983_85967 or NODE_8_25241_26257 | -
Acyl-CoA:sn-glycerol-3-phosphate 2-O-acyltransferase | Glycerol-3-phosphate + Acyl-CoA → CoA + 2-Acyl-sn-glycerol 3-phosphate | cytosol | 2.3.1.15 | NODE_2_530012_530599 or NODE_7_41924_39516 | -
Acyl-CoA:2-acyl-sn-glycerol-3-phosphate O-acyltransferase | Acyl-CoA + 2-Acyl-sn-glycerol 3-phosphate → H+ + CoA + 1,2-diacyl-sn-glycerol 3-phosphate | cytosol | 2.3.1.51 | NODE_2_502499_501771 | -
glycerol-3-phosphate acyltransferase (C12:0) | Glycerol-3-phosphate + Dodecanoyl-ACP → ACP + 1-dodecanoyl-sn-glycerol 3-phosphate | cytosol | 2.3.1.15 | NODE_2_530012_530599 or NODE_7_41924_39516 | -
1-tetradecanoyl-sn-glycerol 3-phosphate O-acyltransferase (n-C14:0) | H+ + Myristoyl-ACP + 1-tetradecanoyl-sn-glycerol 3-phosphate ⇌ ACP + 1,2-ditetradecanoyl-sn-glycerol 3-phosphate | cytosol | 2.3.1.51 | NODE_2_502499_501771 | -
glycerol-3-phosphate acyltransferase (C14:0) | Glycerol-3-phosphate + Myristoyl-ACP ⇌ ACP + 1-tetradecanoyl-sn-glycerol 3-phosphate | cytosol | 2.3.1.15 | NODE_2_530012_530599 or NODE_7_41924_39516 | -
myristoyl-1-acylglycerol-3-phosphate O-acyltransferase | H+ + Myristoyl-CoA + 1-tetradecanoyl-sn-glycerol 3-phosphate → CoA + 1,2-ditetradecanoyl-sn-glycerol 3-phosphate | cytosol | 2.3.1.51 | NODE_2_502499_501771 | -
1-tetradecanoyl-sn-glycerol 3-phosphate O-acyltransferase (n-C12:0) | H+ + Dodecanoyl-ACP + 1-dodecanoyl-sn-glycerol 3-phosphate → ACP + 1,2-didodecanoyl-sn-glycerol 3-phosphate | cytosol | 2.3.1.51 | NODE_2_502499_501771 | -
glycerol-3-phosphate acyltransferase (C14:1) | H+ + Glycerol-3-phosphate + Tetradecenoyl-ACP → ACP + 1-tetradec-7-enoyl-sn-glycerol 3-phosphate | cytosol | 2.3.1.15 | NODE_2_530012_530599 or NODE_7_41924_39516 | -
1-tetradec-7-enoyl-sn-glycerol 3-phosphate O-acyltransferase (n-C14:1) | Tetradecenoyl-ACP + 1-tetradec-7-enoyl-sn-glycerol 3-phosphate → ACP + 1,2-ditetradec-7-enoyl-sn-glycerol 3-phosphate | cytosol | 2.3.1.51 | NODE_2_502499_501771 | -
glycerol-3-phosphate acyltransferase (C16:0) | H+ + Glycerol-3-phosphate + Palmitoyl-ACP → ACP + 1-hexadecanoyl-sn-glycerol 3-phosphate | cytosol | 2.3.1.15 | NODE_2_530012_530599 or NODE_7_41924_39516 | -
1-hexadecanoyl-sn-glycerol 3-phosphate O-acyltransferase (n-C16:0) | Palmitoyl-ACP + 1-hexadecanoyl-sn-glycerol 3-phosphate → ACP + 1,2-dihexadecanoyl-sn-glycerol 3-phosphate | cytosol | 2.3.1.51 | NODE_2_502499_501771 | -
glycerol-3-phosphate: acyl-coa acyltransferase (16:0) | CoA + 1-hexadecanoyl-sn-glycerol 3-phosphate → H+ + Glycerol-3-phosphate + Palmitoyl-CoA | cytosol | 2.3.1.15 | NODE_2_530012_530599 or NODE_7_41924_39516 | -
glycerol-3-phosphate acyltransferase (C16:1) | H+ + Glycerol-3-phosphate + Hexadecenoyl-ACP → ACP + 1-hexadec-9-enoyl-sn-glycerol 3-phosphate | cytosol | 2.3.1.15 | NODE_2_530012_530599 or NODE_7_41924_39516 | -
1-hexadec-7-enoyl-sn-glycerol 3-phosphate O-acyltransferase (n-C16:1) | Hexadecenoyl-ACP + 1-hexadec-9-enoyl-sn-glycerol 3-phosphate → ACP + 1,2-dihexadec-9-enoyl-sn-glycerol 3-phosphate | cytosol | 2.3.1.51 | NODE_2_502499_501771 | -
glycerol-3-phosphate acyltransferase (C18:0) | Glycerol-3-phosphate + Octadecanoyl-ACP → ACP + 1-octadecanoyl-sn-glycerol 3-phosphate | cytosol | 2.3.1.15 | NODE_2_530012_530599 or NODE_7_41924_39516 | -
1-octadecanoyl-sn-glycerol 3-phosphate O-acyltransferase (n-C18:0) | H+ + Octadecanoyl-ACP + 1-octadecanoyl-sn-glycerol 3-phosphate → ACP + 1,2-dioctadecanoyl-sn-glycerol 3-phosphate | cytosol | 2.3.1.51 | NODE_2_502499_501771 | -
stearoyl-1-acylglycerol-3-phosphate O-acyltransferase | H+ + strcoa + 1-octadecanoyl-sn-glycerol 3-phosphate → CoA + 1,2-dioctadecanoyl-sn-glycerol 3-phosphate | cytosol | 2.3.1.51 | NODE_2_502499_501771 | -
glycerol-3-phosphate acyltransferase (C18:1) | H+ + Glycerol-3-phosphate + Octadecenoyl-ACP → ACP + 1-octadec-11-enoyl-sn-glycerol 3-phosphate | cytosol | 2.3.1.15 | NODE_2_530012_530599 or NODE_7_41924_39516 | -
1-octadec-7-enoyl-sn-glycerol 3-phosphate O-acyltransferase (n-C18:1) | Octadecenoyl-ACP + 1-octadec-11-enoyl-sn-glycerol 3-phosphate → ACP + 1,2-dioctadec-11-enoyl-sn-glycerol 3-phosphate | cytosol | 2.3.1.51 | NODE_2_502499_501771 | -
myristoyl-glycerol-3-phosphate O-acyltransferase | Glycerol-3-phosphate + Myristoyl-CoA → CoA + 1-tetradecanoyl-sn-glycerol 3-phosphate | cytosol | 2.3.1.15 | NODE_2_530012_530599 or NODE_7_41924_39516 | -
acyl-CoA:sn-glycerol-3-phosphate 1-O-acyltransferase | Glycerol-3-phosphate + strcoa → CoA + 1-octadecanoyl-sn-glycerol 3-phosphate | cytosol | 2.3.1.15 | NODE_2_530012_530599 or NODE_7_41924_39516 | -
isoheptadecanoyl-glycerol-3-phosphate O-acyltransferase | Glycerol-3-phosphate + fa11coa → CoA + 1-isoheptadecanoyl-sn-glycerol 3-phosphate | cytosol | 2.3.1.15 | NODE_2_530012_530599 or NODE_7_41924_39516 | -
isoheptadecanoyl-1-acylglycerol-3-phosphate O-acyltransferase | fa11coa + 1-isoheptadecanoyl-sn-glycerol 3-phosphate → H+ + CoA + 1,2-diisoheptadecanoyl-sn-glycerol 3-phosphate | cytosol | 2.3.1.51 | NODE_2_502499_501771 | -
anteisoheptadecanoyl-glycerol-3-phosphate O-acyltransferase | Glycerol-3-phosphate + fa12coa → CoA + 1-anteisoheptadecanoyl-sn-glycerol 3-phosphate | cytosol | 2.3.1.15 | NODE_2_530012_530599 or NODE_7_41924_39516 | -
anteisoheptadecanoyl-1-acylglycerol-3-phosphate O-acyltransferase | fa12coa + 1-anteisoheptadecanoyl-sn-glycerol 3-phosphate → H+ + CoA + 1,2-dianteisoheptadecanoyl-sn-glycerol 3-phosphate | cytosol | 2.3.1.51 | NODE_2_502499_501771 | -
isotetradecanoyl-glycerol-3-phosphate O-acyltransferase | Glycerol-3-phosphate + fa1coa → CoA + 1-isotetradecanoyl-sn-glycerol 3-phosphate | cytosol | 2.3.1.15 | NODE_2_530012_530599 or NODE_7_41924_39516 | -
isotetradecanoyl-1-acylglycerol-3-phosphate O-acyltransferase | fa1coa + 1-isotetradecanoyl-sn-glycerol 3-phosphate → H+ + CoA + 1,2-diisotetradecanoyl-sn-glycerol 3-phosphate | cytosol | 2.3.1.51 | NODE_2_502499_501771 | -
isopentadecanoyl-glycerol-3-phosphate O-acyltransferase | Glycerol-3-phosphate + fa3coa → CoA + 1-isopentadecanoyl-sn-glycerol 3-phosphate | cytosol | 2.3.1.15 | NODE_2_530012_530599 or NODE_7_41924_39516 | -
isopentadecanoyl-1-acylglycerol-3-phosphate O-acyltransferase | fa3coa + 1-isopentadecanoyl-sn-glycerol 3-phosphate → H+ + CoA + 1,2-diisopentadecanoyl-sn-glycerol 3-phosphate | cytosol | 2.3.1.51 | NODE_2_502499_501771 | -
anteisopentadecanoyl-glycerol-3-phosphate O-acyltransferase | Glycerol-3-phosphate + fa4coa → CoA + 1-anteisopentadecanoyl-sn-glycerol 3-phosphate | cytosol | 2.3.1.15 | NODE_2_530012_530599 or NODE_7_41924_39516 | -
anteisopentadecanoyl-1-acylglycerol-3-phosphate O-acyltransferase | fa4coa + 1-anteisopentadecanoyl-sn-glycerol 3-phosphate → H+ + CoA + 1,2-dianteisopentadecanoyl-sn-glycerol 3-phosphate | cytosol | 2.3.1.51 | NODE_2_502499_501771 | -
isohexadecanoyl-glycerol-3-phosphate O-acyltransferase | Glycerol-3-phosphate + fa6coa → CoA + 1-isohexadecanoyl-sn-glycerol 3-phosphate | cytosol | 2.3.1.15 | NODE_2_530012_530599 or NODE_7_41924_39516 | -
isohexadecanoyl-1-acylglycerol-3-phosphate O-acyltransferase | fa6coa + 1-isohexadecanoyl-sn-glycerol 3-phosphate → H+ + CoA + 1,2-diisohexadecanoyl-sn-glycerol 3-phosphate | cytosol | 2.3.1.51 | NODE_2_502499_501771 | -
palmitoyl-1-acylglycerol-3-phosphate O-acyltransferase | Palmitoyl-CoA + 1-hexadecanoyl-sn-glycerol 3-phosphate → CoA + 1,2-dihexadecanoyl-sn-glycerol 3-phosphate | cytosol | 2.3.1.51 | NODE_2_502499_501771 | -

Genes: NODE_11_86983_85967, NODE_8_25241_26257, NODE_2_502499_501771, NODE_2_530012_530599, NODE_7_41924_39516

Subsystem: phosphatidate biosynthesis (yeast)